A KEGG organism pathway
Organism: Treponema pallidum subsp. pallidum SS14 (Prokaryotes > Bacteria > Spirochaetota > Treponema)
The steps and any description are KEGG's general ones. This genome's genes are matched to them by orthology.

[Genes]
  algI (TPASS_0566): alginate O-acetylation protein [K19294]

This pathway is Exopolysaccharide biosynthesis - Treponema pallidum subsp. pallidum SS14.
KEGG pathway tpp00543
Class: Metabolism > Glycan biosynthesis and metabolism
